One subsystem of 674529.279 (emmamglass/ProbioticsAndWomensHealth), a genome-scale metabolic model of Bacteroides faecis: 6 reactions and 53 genes.
The model file names no subsystems; reactions are grouped by the subsystem or pathway that their identifiers have in BiGG, VMH, KEGG or MetaCyc, so a group may be only a fragment of its pathway.
Gene identifiers with a prefix, such as lrs:PX52LOC_03356, appear to be sequence matches in KEGG and can belong to other species.

- LacCer + H2O <-> alpha-D-Galactose + Glucocerebroside in the cytosol. R06099 (EC 3.2.1.23), encoded by lrs:PX52LOC_03356 or bcel:BcellWH2_03602 or pmw:B2K_29645 or marf:CJ739_943 or btho:Btheta7330_03305 or bth:BT_4050 or sbh:SBI_02640 or coc:Coch_1011 or pbk:Back11_57910 or alus:STSP2_02529 or psn:Pedsa_3402 or btho:Btheta7330_02901 or ttj:TTHB032 or btho:Btheta7330_03865 or bth:BT_0983 or ccm:Ccan_15520 or grc:GI584_08315 or lacs:H4075_15315 or ttf:THTE_2820 or fgl:EM308_10875 or vbh:CMV30_05015 or dys:G7050_11075 or btho:Btheta7330_02606 or bcel:BcellWH2_02971 or aex:Astex_3604 or tsc:TSC_c19250 or bth:BT_3293 or btho:Btheta7330_01434 or btho:Btheta7330_03323 or bth:BT_3340 or pgm:PGRAT_12305.
- H2O + Cerebroside <-> Ceramide + alpha-D-Galactose in the cytosol. D-galactosyl-N-acylsphingosine galactohydrolase (EC 3.2.1.46), encoded by wfu:AXE80_06115.
- H2O + Glucocerebroside <-> Ceramide + ALPHA-D-GLUCOSE in the cytosol. D-Glucosyl-N-acylsphingosine glucohydrolase (EC 3.2.1.45), encoded by bcel:BcellWH2_02722 or now:GBF35_12415 or plut:EI981_06100 or parc:CI960_02385.
- Digalactosylceramide + H2O <-> Cerebroside + beta D-Galactose in the cytosol. Digalactosylceramide galactohydrolase (EC 3.2.1.22), encoded by bcac:CGC64_03505 or mrub:DEO27_027575 or btho:Btheta7330_05150 or btho:Btheta7330_00053 or btho:Btheta7330_05148 or pep:AQ505_17305.
- Cerebroside + 5-acetamido-3,5-dideoxy-D-glycero-beta-D-galacto-non-2-ulopyranosonate <-> GM4 + H2O in the cytosol. Acylneuraminyl hydrolase (EC 3.2.1.18), encoded by tpyo:X956_00875 or sez:Sez_1425 or pet:PEIBARAKI_6550 or bth:BT_0455.
- Sulfatide + H2O <-> Sulfate + H+ + Cerebroside in the cytosol. Sulfatide sulfohydrolase (EC 3.1.6.1, 3.1.6.8), encoded by btho:Btheta7330_04967 or phl:KKY_3091 or nko:Niako_0189 or ttf:THTE_0881 or gim:F1728_15760 or sus:Acid_2871 or psl:Psta_3724.

Subsystem: Sphingolipid metabolism